iJR904_aer_gmm_omni (jarlemag/Metabolic-network-analysis): Nucleotide Salvage Pathway
Organism: an organism or community that the file does not name
86 reactions.
The model file names no subsystems; reactions are grouped by the subsystem or pathway that their identifiers have in BiGG, VMH, KEGG or MetaCyc, so a group may be only a fragment of its pathway.

1. Adenylate kinase (ADK1), EC 2.7.4.3
   AMP C10H12N5O7P + ATP C10H12N5O13P3 <-> 2 ADP C10H12N5O10P2  (cytosol)

2. Adentylate kinase (GTP) (ADK3), EC 2.7.4.10, 2.7.4.4
   AMP C10H12N5O7P + GTP C10H12N5O14P3 <-> ADP C10H12N5O10P2 + GDP C10H12N5O11P2  (cytosol)

3. Adentylate kinase (ITP) (ADK4)
   AMP C10H12N5O7P + ITP C10H11N4O14P3 <-> ADP C10H12N5O10P2 + IDP C10H11N4O11P2  (cytosol)

4. Adenylate cyclase (ADNCYC), EC 4.6.1.1
   ATP C10H12N5O13P3 -> CAMP C10H11N5O6P + Diphosphate  (cytosol)

5. AMP nucleosidase (AMPN), EC 3.2.2.4
   AMP C10H12N5O7P + H2O -> Adenine + Alpha-D-Ribose 5-phosphate  (cytosol)

6. Adenine deaminase (ADD), EC 3.5.4.2
   Adenine + H+ + H2O -> Hypoxanthine + Ammonium  (cytosol)

7. Hypoxanthine phosphoribosyltransferase (Hypoxanthine) (HXPRT), EC 2.4.2.8
   Hypoxanthine + 5-Phospho-alpha-D-ribose 1-diphosphate -> IMP C10H11N4O8P + Diphosphate  (cytosol)

8. 5'-nucleotidase (IMP) (NTD11), EC 3.1.3.5, 3.1.3.99
   H2O + IMP C10H11N4O8P -> Inosine + Phosphate  (cytosol)

9. Insosine kinase (INSK), EC 2.7.1.73
   ATP C10H12N5O13P3 + Inosine -> ADP C10H12N5O10P2 + H+ + IMP C10H11N4O8P  (cytosol)

10. Purine-nucleoside phosphorylase (Inosine) (PUNP5), EC 2.4.2.1, 2.4.2.15
   Inosine + Phosphate <-> Hypoxanthine + Alpha-D-Ribose 1-phosphate  (cytosol)

11. Purine-nucleoside phosphorylase (Deoxyinosine) (PUNP6), EC 2.4.2.1, 2.4.2.4
   Deoxyinosine + Phosphate <-> 2-Deoxy-D-ribose 1-phosphate + Hypoxanthine  (cytosol)

12. Deoxyuridine phosphorylase (DURIPP), EC 2.4.2.1, 2.4.2.2, 2.4.2.3
   Deoxyuridine + Phosphate <-> 2-Deoxy-D-ribose 1-phosphate + Uracil  (cytosol)

13. Purine-nucleoside phosphorylase (Deoxyadenosine) (PUNP2), EC 2.4.2.1
   dad-2(c) + Phosphate <-> 2-Deoxy-D-ribose 1-phosphate + Adenine  (cytosol)

14. Purine-nucleoside phosphorylase (Deoxyguanosine) (PUNP4), EC 2.4.2.1, 2.4.2.4
   Deoxyguanosine + Phosphate <-> 2-Deoxy-D-ribose 1-phosphate + Guanine  (cytosol)

15. Thymidine phosphorylase (TMDPP), EC 2.4.2.2, 2.4.2.4
   Phosphate + Thymidine C10H14N2O5 <-> 2-Deoxy-D-ribose 1-phosphate + Thymine C5H6N2O2  (cytosol)

16. Guanine deaminase (GUAD), EC 3.5.4.3
   Guanine + H+ + H2O -> Ammonium + Xanthine  (cytosol)

17. Purine-nucleoside phosphorylase (Xanthosine) (PUNP7), EC 2.4.2.-, 2.4.2.1
   Phosphate + Xanthosine <-> Alpha-D-Ribose 1-phosphate + Xanthine  (cytosol)

18. Purine-nucleoside phosphorylase (Adenosine) (PUNP1), EC 2.4.2.1
   Adenosine + Phosphate <-> Adenine + Alpha-D-Ribose 1-phosphate  (cytosol)

19. Adenine phosphoribosyltransferase (ADPT), EC 2.4.2.7, 2.4.2.8
   Adenine + 5-Phospho-alpha-D-ribose 1-diphosphate -> AMP C10H12N5O7P + Diphosphate  (cytosol)

20. Purine-nucleoside phosphorylase (Guanosine) (PUNP3), EC 2.4.2.1, 2.4.2.15
   Guanosine + Phosphate <-> Guanine + Alpha-D-Ribose 1-phosphate  (cytosol)

21. Guanine phosphoribosyltransferase (GUAPRT), EC 2.4.2.22, 2.4.2.7, 2.4.2.8
   Guanine + 5-Phospho-alpha-D-ribose 1-diphosphate -> GMP C10H12N5O8P + Diphosphate  (cytosol)

22. Guanylate kinase (GMP:ATP) (GK1), EC 2.7.4.8
   ATP C10H12N5O13P3 + GMP C10H12N5O8P <-> ADP C10H12N5O10P2 + GDP C10H12N5O11P2  (cytosol)

23. 5'-nucleotidase (GMP) (NTD9), EC 3.1.3.5
   GMP C10H12N5O8P + H2O -> Guanosine + Phosphate  (cytosol)

24. Guanosine kinase (GSNK), EC 2.7.1.73
   ATP C10H12N5O13P3 + Guanosine -> ADP C10H12N5O10P2 + GMP C10H12N5O8P + H+  (cytosol)

25. Pyrimidine-nucleoside phosphorylase (uracil) (PYNP2r), EC 2.4.2.2, 2.4.2.3
   Phosphate + Uridine <-> Alpha-D-Ribose 1-phosphate + Uracil  (cytosol)

26. Uracil phosphoribosyltransferase (UPPRT), EC 2.4.2.9
   5-Phospho-alpha-D-ribose 1-diphosphate + Uracil -> Diphosphate + UMP C9H11N2O9P  (cytosol)

27. 5'-nucleotidase (UMP) (NTD2), EC 3.1.3.5
   H2O + UMP C9H11N2O9P -> Phosphate + Uridine  (cytosol)

28. Uridine kinase (GTP:Uridine) (URIK2), EC 2.7.1.48
   GTP C10H12N5O14P3 + Uridine -> GDP C10H12N5O11P2 + H+ + UMP C9H11N2O9P  (cytosol)

29. UMP kinase (UMPK), EC 2.7.4.14, 2.7.4.22, 2.7.4.4
   ATP C10H12N5O13P3 + UMP C9H11N2O9P <-> ADP C10H12N5O10P2 + UDP C9H11N2O12P2  (cytosol)

30. Nucleoside-diphosphate kinase (ATP:UDP) (NDPK2), EC 2.7.4.6
   ATP C10H12N5O13P3 + UDP C9H11N2O12P2 <-> ADP C10H12N5O10P2 + UTP C9H11N2O15P3  (cytosol)

31. Nucleoside triphosphate pyrophosphorylase (utp) (NTPP8), EC 3.6.1.8, 3.6.1.9
   H2O + UTP C9H11N2O15P3 -> H+ + Diphosphate + UMP C9H11N2O9P  (cytosol)

32. Ribonucleoside triphosphate reductase  UTP (RNTR4), EC 1.17.4.2
   Reduced thioredoxin + UTP C9H11N2O15P3 -> DUTP C9H11N2O14P3 + H2O + Oxidized thioredoxin  (cytosol)

33. DUTP diphosphatase (DUTPDP), EC 3.6.1.-, 3.6.1.23, 3.6.1.9
   DUTP C9H11N2O14P3 + H2O -> DUMP C9H11N2O8P + H+ + Diphosphate  (cytosol)

34. 5'-nucleotidase (dUMP) (NTD1), EC 3.1.3.5, 3.1.3.89
   DUMP C9H11N2O8P + H2O -> Deoxyuridine + Phosphate  (cytosol)

35. Deoxyuridine kinase (ATP:Deoxyuridine) (DURIK1), EC 2.7.1.145, 2.7.1.21
   ATP C10H12N5O13P3 + Deoxyuridine -> ADP C10H12N5O10P2 + DUMP C9H11N2O8P + H+  (cytosol)

36. Thymidylate synthase (TMDS), EC 2.1.1.45
   DUMP C9H11N2O8P + 5,10-Methylenetetrahydrofolate -> 7,8-Dihydrofolate + DTMP C10H13N2O8P  (cytosol)

37. DTMP kinase (DTMPK), EC 2.7.4.12, 2.7.4.13, 2.7.4.9
   ATP C10H12N5O13P3 + DTMP C10H13N2O8P <-> ADP C10H12N5O10P2 + DTDP C10H13N2O11P2  (cytosol)

38. Nucleoside-diphosphate kinase (ATP:dTDP) (NDPK4), EC 2.7.4.6
   ATP C10H12N5O13P3 + DTDP C10H13N2O11P2 <-> ADP C10H12N5O10P2 + DTTP C10H13N2O14P3  (cytosol)

39. Nucleoside triphosphate pyrophosphorylase (dttp) (NTPP7), EC 3.6.1.19, 3.6.1.9
   DTTP C10H13N2O14P3 + H2O -> DTMP C10H13N2O8P + H+ + Diphosphate  (cytosol)

40. 5'-nucleotidase (dTMP) (NTD5), EC 3.1.3.35, 3.1.3.5, 3.1.3.89
   DTMP C10H13N2O8P + H2O -> Phosphate + Thymidine C10H14N2O5  (cytosol)

41. Thymidine kinase (ATP:thymidine) (TMDK1), EC 2.7.1.145, 2.7.1.21
   ATP C10H12N5O13P3 + Thymidine C10H14N2O5 -> ADP C10H12N5O10P2 + DTMP C10H13N2O8P + H+  (cytosol)

42. Uridylate kinase (dUMP) (URIDK2r), EC 2.7.4.13, 2.7.4.4, 2.7.4.9
   ATP C10H12N5O13P3 + DUMP C9H11N2O8P <-> ADP C10H12N5O10P2 + DUDP C9H11N2O11P2  (cytosol)

43. Nucleoside-diphosphate kinase (ATP:dUDP) (NDPK6), EC 2.7.4.6
   ATP C10H12N5O13P3 + DUDP C9H11N2O11P2 <-> ADP C10H12N5O10P2 + DUTP C9H11N2O14P3  (cytosol)

44. Ribonucleoside-diphosphate reductase (UDP) (RNDR4), EC 1.17.4.1
   Reduced thioredoxin + UDP C9H11N2O12P2 -> DUDP C9H11N2O11P2 + H2O + Oxidized thioredoxin  (cytosol)

45. Xanthine phosphoribosyltransferase (XPPT), EC 2.4.2.22, 2.4.2.8
   5-Phospho-alpha-D-ribose 1-diphosphate + Xanthine -> Diphosphate + Xanthosine 5'-phosphate  (cytosol)

46. 5'-nucleotidase (XMP) (NTD10), EC 3.1.3.5
   H2O + Xanthosine 5'-phosphate -> Phosphate + Xanthosine  (cytosol)

47. Ap4A hydrolase (AP4AH), EC 3.6.1.41
   P1,P4-Bis(5'-adenosyl) tetraphosphate + H2O -> 2 ADP C10H12N5O10P2 + 2 H+  (cytosol)

48. Ap5A hydrolase (AP5AH), EC 3.6.1.61
   P1,P5-Bis(5'-adenosyl) pentaphosphate + H2O -> ADP C10H12N5O10P2 + ATP C10H12N5O13P3 + 2 H+  (cytosol)

49. Gp4G hydrolase (GP4GH)
   P1,P4-Bis(5'-guanosyl) tetraphosphate + H2O -> 2 GDP C10H12N5O11P2 + 2 H+  (cytosol)

50. Nucleoside-diphosphate kinase (ATP:GDP) (NDPK1), EC 2.7.4.6
   ATP C10H12N5O13P3 + GDP C10H12N5O11P2 <-> ADP C10H12N5O10P2 + GTP C10H12N5O14P3  (cytosol)

51. 5'-nucleotidase (AMP) (NTD7), EC 3.1.3.5
   AMP C10H12N5O7P + H2O -> Adenosine + Phosphate  (cytosol)

52. Adenosine deaminase (ADA), EC 3.5.4.4
   Adenosine + H+ + H2O -> Inosine + Ammonium  (cytosol)

53. Adenosine kinase (ADNK1), EC 2.7.1.20, 2.7.1.74
   Adenosine + ATP C10H12N5O13P3 -> ADP C10H12N5O10P2 + AMP C10H12N5O7P + H+  (cytosol)

54. Nucleoside triphosphate pyrophosphorylase (gtp) (NTPP2), EC 3.6.1.-, 3.6.1.8, 3.6.1.9
   GTP C10H12N5O14P3 + H2O -> GMP C10H12N5O8P + H+ + Diphosphate  (cytosol)

55. Nucleoside triphosphate pyrophosphorylase (atp) (NTPP6), EC 3.6.1.8, 3.6.1.9
   ATP C10H12N5O13P3 + H2O -> AMP C10H12N5O7P + H+ + Diphosphate  (cytosol)

56. Nucleoside triphosphate tripolyhydrolase (NTPTP2)
   GTP C10H12N5O14P3 + H2O -> Guanosine + Inorganic triphosphate  (cytosol)

57. Ribonucleoside-diphosphate reductase (ADP) (RNDR1), EC 1.17.4.1
   ADP C10H12N5O10P2 + Reduced thioredoxin -> DADP C10H12N5O9P2 + H2O + Oxidized thioredoxin  (cytosol)

58. Deoxyadenylate kinase (DADK), EC 2.7.4.11, 2.7.4.13, 2.7.4.3
   ATP C10H12N5O13P3 + DAMP C10H12N5O6P <-> ADP C10H12N5O10P2 + DADP C10H12N5O9P2  (cytosol)

59. Nucleoside-diphosphate kinase (ATP:dADP) (NDPK8), EC 2.7.4.6
   ATP C10H12N5O13P3 + DADP C10H12N5O9P2 <-> ADP C10H12N5O10P2 + DATP C10H12N5O12P3  (cytosol)

60. Nucleoside triphosphate pyrophosphorylase (datp) (NTPP5), EC 3.6.1.19, 3.6.1.9
   DATP C10H12N5O12P3 + H2O -> DAMP C10H12N5O6P + H+ + Diphosphate  (cytosol)

61. 5'-nucleotidase (dAMP) (NTD6), EC 3.1.3.5, 3.1.3.89
   DAMP C10H12N5O6P + H2O -> dad-2(c) + Phosphate  (cytosol)

62. Deoxyadenosine deaminase (DADA), EC 3.5.4.4
   dad-2(c) + H+ + H2O -> Deoxyinosine + Ammonium  (cytosol)

63. Ribonucleoside-diphosphate reductase (GDP) (RNDR2), EC 1.17.4.1
   GDP C10H12N5O11P2 + Reduced thioredoxin -> DGDP C10H12N5O10P2 + H2O + Oxidized thioredoxin  (cytosol)

64. Deoxyguanylate kinase (dGMP:ATP) (DGK1), EC 2.7.4.12, 2.7.4.13, 2.7.4.8
   ATP C10H12N5O13P3 + DGMP C10H12N5O7P <-> ADP C10H12N5O10P2 + DGDP C10H12N5O10P2  (cytosol)

65. Nucleoside-diphosphate kinase (ATP:dGDP) (NDPK5), EC 2.7.4.6
   ATP C10H12N5O13P3 + DGDP C10H12N5O10P2 <-> ADP C10H12N5O10P2 + DGTP C10H12N5O13P3  (cytosol)

66. Nucleoside triphosphate pyrophosphorylase (dgtp) (NTPP1), EC 3.6.1.-, 3.6.1.19, 3.6.1.9
   DGTP C10H12N5O13P3 + H2O -> DGMP C10H12N5O7P + H+ + Diphosphate  (cytosol)

67. 5'-nucleotidase (dGMP) (NTD8), EC 3.1.3.5, 3.1.3.89
   DGMP C10H12N5O7P + H2O -> Deoxyguanosine + Phosphate  (cytosol)

68. Nucleoside triphosphate tripolyhydrolase (NTPTP1), EC 3.1.5.1
   DGTP C10H12N5O13P3 + H2O -> Deoxyguanosine + Inorganic triphosphate  (cytosol)

69. Ribonucleoside triphosphate reductase  ATP (RNTR1), EC 1.17.4.2
   ATP C10H12N5O13P3 + Reduced thioredoxin -> DATP C10H12N5O12P3 + H2O + Oxidized thioredoxin  (cytosol)

70. Ribonucleoside triphosphate reductase  GTP (RNTR2), EC 1.17.4.2
   GTP C10H12N5O14P3 + Reduced thioredoxin -> DGTP C10H12N5O13P3 + H2O + Oxidized thioredoxin  (cytosol)

71. CMP nucleosidase (CMPN), EC 3.2.2.10
   CMP C9H12N3O8P + H2O -> Cytosine + Alpha-D-Ribose 5-phosphate  (cytosol)

72. Cytosine deaminase (CSND), EC 3.5.4.1
   Cytosine + H+ + H2O -> Ammonium + Uracil  (cytosol)

73. Cytidine deaminase (CYTD), EC 3.5.4.5
   Cytidine + H+ + H2O -> Ammonium + Uridine  (cytosol)

74. Cytidine kinase (GTP) (CYTDK2), EC 2.7.1.213, 2.7.1.48
   Cytidine + GTP C10H12N5O14P3 -> CMP C9H12N3O8P + GDP C10H12N5O11P2 + H+  (cytosol)

75. Cytidylate kinase (CMP) (CYTK1), EC 2.7.4.14, 2.7.4.25
   ATP C10H12N5O13P3 + CMP C9H12N3O8P <-> ADP C10H12N5O10P2 + CDP C9H12N3O11P2  (cytosol)

76. Nucleoside-diphosphate kinase (ATP:CDP) (NDPK3), EC 2.7.4.6
   ATP C10H12N5O13P3 + CDP C9H12N3O11P2 <-> ADP C10H12N5O10P2 + CTP C9H12N3O14P3  (cytosol)

77. Nucleoside triphosphate pyrophosphorylase (ctp) (NTPP4), EC 3.6.1.65, 3.6.1.8, 3.6.1.9
   CTP C9H12N3O14P3 + H2O -> CMP C9H12N3O8P + H+ + Diphosphate  (cytosol)

78. 5'-nucleotidase (CMP) (NTD4), EC 3.1.3.5, 3.1.3.91
   CMP C9H12N3O8P + H2O -> Cytidine + Phosphate  (cytosol)

79. Ribonucleoside triphosphate reductase  CTP (RNTR3), EC 1.17.4.2
   CTP C9H12N3O14P3 + Reduced thioredoxin -> DCTP C9H12N3O13P3 + H2O + Oxidized thioredoxin  (cytosol)

80. DCTP deaminase (DCTPD), EC 3.5.4.13
   DCTP C9H12N3O13P3 + H+ + H2O -> DUTP C9H11N2O14P3 + Ammonium  (cytosol)

81. Nucleoside-diphosphate kinase (ATP:dCDP) (NDPK7), EC 2.7.4.6
   ATP C10H12N5O13P3 + DCDP C9H12N3O10P2 <-> ADP C10H12N5O10P2 + DCTP C9H12N3O13P3  (cytosol)

82. Nucleoside triphosphate pyrophosphorylase (dctp) (NTPP3), EC 3.6.1.12, 3.6.1.65, 3.6.1.9
   DCTP C9H12N3O13P3 + H2O -> DCMP C9H12N3O7P + H+ + Diphosphate  (cytosol)

83. Cytidylate kinase (dCMP) (CYTK2), EC 2.7.4.13, 2.7.4.14, 2.7.4.25
   ATP C10H12N5O13P3 + DCMP C9H12N3O7P <-> ADP C10H12N5O10P2 + DCDP C9H12N3O10P2  (cytosol)

84. 5'-nucleotidase (dCMP) (NTD3), EC 3.1.3.5, 3.1.3.89
   DCMP C9H12N3O7P + H2O -> Deoxycytidine + Phosphate  (cytosol)

85. Deoxycytidine deaminase (DCYTD), EC 3.5.4.5
   Deoxycytidine + H+ + H2O -> Deoxyuridine + Ammonium  (cytosol)

86. Ribonucleoside-diphosphate reductase (CDP) (RNDR3), EC 1.17.4.1
   CDP C9H12N3O11P2 + Reduced thioredoxin -> DCDP C9H12N3O10P2 + H2O + Oxidized thioredoxin  (cytosol)